Taurine and hypotaurine metabolism in Alloiococcus otitis ATCC 51267
Subsystem of 883081.3 (emmamglass/ProbioticsAndWomensHealth), a genome-scale metabolic model of Alloiococcus otitis ATCC 51267. It holds 3 reactions and 3 genes.
The model file names no subsystems; reactions are grouped by the subsystem or pathway that their identifiers have in BiGG, VMH, KEGG or MetaCyc, so a group may be only a fragment of its pathway.
Identifiers like bal:BACI_pCIXO200610 are KEGG genes, often of other species, which seem to stand in for this genome's matching genes.

1. (5-L-Glutamyl)-Peptide:Taurine 5-Glutamyltransferase, EC 2.3.2.2
   Taurine + (5-L-Glutamyl)-peptide <=> 5-Glutamyl-taurine + Peptide  (cytosol)
   Genes: bal:BACI_pCIXO200610

2. Acetyl-Coa:Phosphate Acetyltransferase, EC 2.3.1.8
   Phosphate + Acetyl-CoA <=> Acetylphosphate + CoA  (cytosol)
   Genes: dpm:FNV33_08395

3. Acetate Kinase (Ec:2.7.2.1), EC 2.7.2.15
   ATP + Acetate <=> ADP + Acetylphosphate  (cytosol)
   Genes: dpm:FNV33_07290